Cardiolipin Biosynthesis CL(18:0/18:0/18:0/20:3(8Z,11Z,14Z)) (SMP0084384, PW085402)

Organism: Caenorhabditis elegans
Category: Metabolite Pathway / Metabolic

Summary:
Cardiolipin (CL) is an important component of the inner mitochondrial membrane where it constitutes about 20% of the total lipid composition. It is essential for the optimal function of numerous enzymes that are involved in mitochondrial energy metabolism (Wikipedia). Cardiolipin biosynthesis occurs mainly in the mitochondria, but there also exists an alternative synthesis route for CDP-diacylglycerol that takes place in the endoplasmic reticulum. This second route may supplement this pathway. All membrane-localized enzymes are coloured dark green in the image. First, dihydroxyacetone phosphate (or glycerone phosphate) from glycolysis is used by the cytosolic enzyme glycerol-3-phosphate dehydrogenase [NAD(+)] to synthesize sn-glycerol 3-phosphate. Second, the mitochondrial outer membrane enzyme glycerol-3-phosphate acyltransferase esterifies an acyl-group to the sn-1 position of sn-glycerol 3-phosphate to form 1-acyl-sn-glycerol 3-phosphate (lysophosphatidic acid or LPA). Third, the enzyme 1-acyl-sn-glycerol-3-phosphate acyltransferase converts LPA into phosphatidic acid (PA or 1,2-diacyl-sn-glycerol 3-phosphate) by esterifying an acyl-group to the sn-2 position of the glycerol backbone. PA is then transferred to the inner mitochondrial membrane to continue cardiolipin synthesis. Fourth, magnesium-dependent phosphatidate cytidylyltransferase catalyzes the conversion of PA into CDP-diacylglycerol. Fifth, CDP-diacylglycerol--glycerol-3-phosphate 3-phosphatidyltransferase synthesizes phosphatidylglycerophosphate (PGP). Sixth, phosphatidylglycerophosphatase and protein-tyrosine phosphatase dephosphorylates PGP to form phosphatidylglycerol (PG). Last, cardiolipin synthase catalyzes the synthesis of cardiolipin by transferring a phosphatidyl group from a second CDP-diacylglycerol to PG.

Reactions and transport:
1. NADH + Dihydroxyacetone phosphate + Hydrogen Ion => NAD + Glycerol 3-phosphate; enzyme: Glycerol-3-phosphate dehydrogenase [NAD(+)], cytoplasmic (gpdh-2)
2. Stearoyl-CoA + Glycerol 3-phosphate => Coenzyme A + LPA(18:0/0:0); enzyme: Probable glycerol-3-phosphate acyltransferase, mitochondrial (acl-6)
3. Stearoyl-CoA + LPA(18:0/0:0) => Coenzyme A + PA(18:0/18:0); enzyme: Putative 1-acyl-sn-glycerol-3-phosphate acyltransferase acl-1 (acl-1)
4. Transport: PA(18:0/18:0) [Mitochondrial Outer Membrane] => PA(18:0/18:0) [Mitochondrial Inner Membrane]
5. Cytidine triphosphate + PA(18:0/18:0) => Pyrophosphate + CDP-DG(18:0/18:0); enzyme: Phosphatidate cytidylyltransferase (cdgs-1); EC 2.7.7.41
6. CDP-DG(18:0/18:0) + Glycerol 3-phosphate => Cytidine monophosphate + PGP(18:0/18:0); enzyme: CDP-diacylglycerol--glycerol-3-phosphate 3-phosphatidyltransferase (pgs-1); EC 2.7.8.5
7. Water + PGP(18:0/18:0) => PG(18:0/18:0) + Phosphate; enzyme: Uncharacterized protein (F13D11.3)
8. PG(18:0/18:0) + CDP-DG(18:0/20:3(8Z,11Z,14Z)) => CL(18:0/18:0/18:0/20:3(8Z,11Z,14Z)) + Cytidine monophosphate; enzyme: Probable cardiolipin synthase (CMP-forming) (crls-1)

Linked pathways:
Glycolysis via Dihydroxyacetone phosphate

Proteins:
Probable glycerol-3-phosphate dehydrogenase 2 (gpdh-2, P34517); Probable cardiolipin synthase (CMP-forming) (crls-1, O01916); Uncharacterized protein (F13D11.3, Q19388); CDP-diacylglycerol--glycerol-3-phosphate 3-phosphatidyltransferase (pgs-1, Q9BL79); Phosphatidate cytidylyltransferase (cdgs-1, P53439); Putative 1-acyl-sn-glycerol-3-phosphate acyltransferase acl-1 (acl-1, Q93841); Probable glycerol-3-phosphate acyltransferase, mitochondrial (acl-6, Q22949)

Metabolites:
CDP-DG(18:0/18:0); CDP-DG(18:0/20:3(8Z,11Z,14Z)); CL(18:0/18:0/18:0/20:3(8Z,11Z,14Z)); Coenzyme A; Cytidine monophosphate; Cytidine triphosphate; Dihydroxyacetone phosphate; Glycerol 3-phosphate; Hydrogen Ion; LPA(18:0/0:0); NAD; NADH; PA(18:0/18:0); PG(18:0/18:0); PGP(18:0/18:0); Phosphate; Pyrophosphate; Stearoyl-CoA; Water

References:
PMID 22409430, PMID 28978773, PMID 26121959, PMID 7906398, PMID 9851916, PMID 24449268